Histidine metabolism - Klebsiella ornithinolytica B6
KEGG pathway ror00340
Organism: Klebsiella ornithinolytica B6 (Prokaryotes > Bacteria > Enterobacteria > Klebsiella)
Projected from a reference pathway through KEGG orthologs, so not all of it need apply to this organism.
Class: Metabolism > Amino acid metabolism

## Histidine biosynthesis, PRPP => histidine (module M00026, complete in this genome)
1) 5-Phospho-alpha-D-ribose 1-diphosphate <=> 1-(5-Phospho-D-ribosyl)-ATP. 1-(5-Phospho-D-ribosyl)-ATP + Diphosphate <=> ATP + 5-Phospho-alpha-D-ribose 1-diphosphate (R01071, EC 2.4.2.17). Catalysed by ATP phosphoribosyltransferase: hisG (RORB6_02215).
2) 1-(5-Phospho-D-ribosyl)-ATP => Phosphoribosyl-AMP. 1-(5-Phospho-D-ribosyl)-ATP + H2O <=> Phosphoribosyl-AMP + Diphosphate (R04035, EC 3.6.1.31). Catalysed by phosphoribosyl-AMP cyclohydrolase / phosphoribosyl-ATP pyrophosphohydrolase: RORB6_02180.
3) Phosphoribosyl-AMP => 5-(5-Phospho-D-ribosylaminoformimino)-1-(5-phosphoribosyl)-imidazole-4-carboxamide. Phosphoribosyl-AMP + H2O <=> 5-(5-Phospho-D-ribosylaminoformimino)-1-(5-phosphoribosyl)-imidazole-4-carboxamide (R04037, EC 3.5.4.19). Catalysed by phosphoribosyl-AMP cyclohydrolase / phosphoribosyl-ATP pyrophosphohydrolase: RORB6_02180.
4) 5-(5-Phospho-D-ribosylaminoformimino)-1-(5-phosphoribosyl)-imidazole-4-carboxamide <=> N-(5'-Phospho-D-1'-ribulosylformimino)-5-amino-1-(5''-phospho-D-ribosyl)-4-imidazolecarboxamide (R04640, EC 5.3.1.16). Catalysed by phosphoribosylformimino-5-aminoimidazole carboxamide ribotide isomerase: RORB6_02190.
5) N-(5'-Phospho-D-1'-ribulosylformimino)-5-amino-1-(5''-phospho-D-ribosyl)-4-imidazolecarboxamide => D-erythro-1-(Imidazol-4-yl)glycerol 3-phosphate. N-(5'-Phospho-D-1'-ribulosylformimino)-5-amino-1-(5''-phospho-D-ribosyl)-4-imidazolecarboxamide + L-Glutamine <=> D-erythro-1-(Imidazol-4-yl)glycerol 3-phosphate + 1-(5'-Phosphoribosyl)-5-amino-4-imidazolecarboxamide + L-Glutamate (R04558, EC 4.3.2.10). Catalysed by imidazole glycerol-phosphate synthase subunit HisF: RORB6_02185; imidazole glycerol-phosphate synthase subunit HisH: hisH (RORB6_02195).
6) D-erythro-1-(Imidazol-4-yl)glycerol 3-phosphate => 3-(Imidazol-4-yl)-2-oxopropyl phosphate. D-erythro-1-(Imidazol-4-yl)glycerol 3-phosphate <=> 3-(Imidazol-4-yl)-2-oxopropyl phosphate + H2O (R03457, EC 4.2.1.19). Catalysed by imidazoleglycerol-phosphate dehydratase / histidinol-phosphatase: RORB6_02200.
7) 3-(Imidazol-4-yl)-2-oxopropyl phosphate <=> L-Histidinol phosphate. L-Histidinol phosphate + 2-Oxoglutarate <=> 3-(Imidazol-4-yl)-2-oxopropyl phosphate + L-Glutamate (R03243, EC 2.6.1.9). Catalysed by histidinol-phosphate aminotransferase: RORB6_02205.
8) L-Histidinol phosphate => L-Histidinol. L-Histidinol phosphate + H2O <=> L-Histidinol + Orthophosphate (R03013, EC 3.1.3.15). Catalysed by imidazoleglycerol-phosphate dehydratase / histidinol-phosphatase: RORB6_02200.
9) L-Histidinol => L-Histidinal. L-Histidinol + NAD+ <=> L-Histidinal + NADH + H+ (R03012, EC 1.1.1.23). Catalysed by histidinol dehydrogenase: hisD (RORB6_02210).
10) L-Histidinal => L-Histidine. L-Histidinal + H2O + NAD+ <=> L-Histidine + NADH + H+ (R01163, EC 1.1.1.23). Catalysed by histidinol dehydrogenase: hisD.

## Histidine degradation, histidine => N-formiminoglutamate => glutamate (module M00045, complete in this genome)
1) L-Histidine => Urocanate. L-Histidine <=> Urocanate + Ammonia (R01168, EC 4.3.1.3). Catalysed by histidine ammonia-lyase: RORB6_08190, RORB6_11220.
2) Urocanate => 4-Imidazolone-5-propanoate. 4-Imidazolone-5-propanoate <=> Urocanate + H2O (R02914, EC 4.2.1.49). Catalysed by urocanate hydratase: RORB6_11225.
3) 4-Imidazolone-5-propanoate => N-Formimino-L-glutamate. 4-Imidazolone-5-propanoate + H2O <=> N-Formimino-L-glutamate (R02288, EC 3.5.2.7). Catalysed by imidazolonepropionase: RORB6_11240.
4) N-Formimino-L-glutamate => N-Formyl-L-glutamate. Reaction R02286. No gene is listed for this step.
5) N-Formyl-L-glutamate => L-Glutamate. Reaction R00525. No gene is listed for this step.
* Alternative to steps 4-5: N-Formimino-L-glutamate => L-Glutamate. N-Formimino-L-glutamate + H2O <=> L-Glutamate + Formamide (R02285, EC 3.5.3.8). Catalysed by formiminoglutamase: RORB6_11235.

## Further reactions
* Imidazole-4-acetaldehyde => Imidazole-4-acetate. Imidazole-4-acetaldehyde + NAD+ + H2O <=> Imidazole-4-acetate + NADH + H+ (R04065, EC 1.2.1.3). Catalysed by aldehyde dehydrogenase (NAD+): RORB6_01060.
* L-Histidine => Histamine. L-Histidine <=> Histamine + CO2 (R01167, EC 4.1.1.22). Catalysed by histidine decarboxylase: RORB6_18940.

## Modules complete in this genome
* Histidine biosynthesis, PRPP => histidine (M00026)
* Histidine degradation, histidine => N-formiminoglutamate => glutamate (M00045)
